Path2Models BMID000000141121: Biosynthesis of type II polyketide products
Organism: Klebsiella variicola (strain At-22)
1 reaction and 7 genes.
The model assigns no subsystems; reactions are grouped by the KEGG pathway of their KEGG reaction, so a group may be only a fragment of its pathway. Arrows are two-way because the pipeline did not curate directions.

- 2 H(+) + NADH(2-) + flavin mononucleotide ⇌ FMNH2 + NAD(+) in the intracellular. FMNH2:NAD+ oxidoreductase (EC 1.5.1.-, 1.5.1.29, 1.5.1.39, 1.5.1.41, 1.5.1.42), encoded by Kvar_4894 or Kvar_1108 or Kvar_3412 or MetaCyc_GHXG_599_MONOMER or MetaCyc_GHXG_2361_MONOMER or MetaCyc_GHXG_2602_MONOMER or MetaCyc_GHXG_3187_MONOMER. KEGG R05705.